Purine metabolism - Asticcacaulis sp. MM231
KEGG pathway astm00230
Organism: Asticcacaulis sp. MM231 (Prokaryotes > Bacteria > Alphaproteobacteria > Asticcacaulis)
The steps and any description are KEGG's general ones. This genome's genes are matched to them by orthology.
Only part of this genome's gene assignments is listed here.
Class: Metabolism > Nucleotide metabolism

De novo purine biosynthesis, PRPP + glutamine => IMP (module M00048, complete in this genome)
Step 1: 5-Phospho-alpha-D-ribose 1-diphosphate + L-Glutamine => 5-Phosphoribosylamine. 5-Phosphoribosylamine + Diphosphate + L-Glutamate <=> L-Glutamine + 5-Phospho-alpha-D-ribose 1-diphosphate + H2O (R01072, EC 2.4.2.14). Catalysed by amidophosphoribosyltransferase: purF (MMA231_01759).
Step 2: 5-Phosphoribosylamine => 5'-Phosphoribosylglycinamide. ATP + 5-Phosphoribosylamine + Glycine <=> ADP + Orthophosphate + 5'-Phosphoribosylglycinamide (R04144, EC 6.3.4.13). Catalysed by phosphoribosylamine---glycine ligase: purD (MMA231_02599).
Step 3: 5'-Phosphoribosylglycinamide => 5'-Phosphoribosyl-N-formylglycinamide. 10-Formyltetrahydrofolate + 5'-Phosphoribosylglycinamide <=> Tetrahydrofolate + 5'-Phosphoribosyl-N-formylglycinamide (R04325, EC 2.1.2.2). Catalysed by phosphoribosylglycinamide formyltransferase 1: purN (MMA231_01791).
Step 4: 5'-Phosphoribosyl-N-formylglycinamide => 2-(Formamido)-N1-(5'-phosphoribosyl)acetamidine. ATP + 5'-Phosphoribosyl-N-formylglycinamide + L-Glutamine + H2O <=> ADP + Orthophosphate + 2-(Formamido)-N1-(5'-phosphoribosyl)acetamidine + L-Glutamate (R04463, EC 6.3.5.3). Catalysed by phosphoribosylformylglycinamidine synthase subunit PurS: purS (MMA231_01439); phosphoribosylformylglycinamidine synthase subunit PurQ / glutaminase: purQ (MMA231_01438); phosphoribosylformylglycinamidine synthase subunit PurL: purL (MMA231_01436).
Step 5: 2-(Formamido)-N1-(5'-phosphoribosyl)acetamidine => Aminoimidazole ribotide. ATP + 2-(Formamido)-N1-(5'-phosphoribosyl)acetamidine <=> ADP + Orthophosphate + Aminoimidazole ribotide (R04208, EC 6.3.3.1). Catalysed by phosphoribosylformylglycinamidine cyclo-ligase: purM (MMA231_01792).
Step 6: Aminoimidazole ribotide => 5-Carboxyamino-1-(5-phospho-D-ribosyl)imidazole. ATP + Aminoimidazole ribotide + HCO3- <=> ADP + Orthophosphate + 5-Carboxyamino-1-(5-phospho-D-ribosyl)imidazole (R07404, EC 6.3.4.18). Catalysed by 5-(carboxyamino)imidazole ribonucleotide synthase: purK (MMA231_02269).
Step 7: 5-Carboxyamino-1-(5-phospho-D-ribosyl)imidazole <=> 1-(5-Phospho-D-ribosyl)-5-amino-4-imidazolecarboxylate (R07405, EC 5.4.99.18). Catalysed by 5-(carboxyamino)imidazole ribonucleotide mutase: purE (MMA231_02270).
Step 8: 1-(5-Phospho-D-ribosyl)-5-amino-4-imidazolecarboxylate <=> 1-(5'-Phosphoribosyl)-5-amino-4-(N-succinocarboxamide)-imidazole. ATP + 1-(5-Phospho-D-ribosyl)-5-amino-4-imidazolecarboxylate + L-Aspartate <=> ADP + Orthophosphate + 1-(5'-Phosphoribosyl)-5-amino-4-(N-succinocarboxamide)-imidazole (R04591, EC 6.3.2.6). Catalysed by phosphoribosylaminoimidazole-succinocarboxamide synthase: purC (MMA231_01440).
Step 9: 1-(5'-Phosphoribosyl)-5-amino-4-(N-succinocarboxamide)-imidazole <=> 1-(5'-Phosphoribosyl)-5-amino-4-imidazolecarboxamide. 1-(5'-Phosphoribosyl)-5-amino-4-(N-succinocarboxamide)-imidazole <=> Fumarate + 1-(5'-Phosphoribosyl)-5-amino-4-imidazolecarboxamide (R04559, EC 4.3.2.2). Catalysed by adenylosuccinate lyase: purB (MMA231_01445).
Step 10: 1-(5'-Phosphoribosyl)-5-amino-4-imidazolecarboxamide => 1-(5'-Phosphoribosyl)-5-formamido-4-imidazolecarboxamide. 10-Formyltetrahydrofolate + 1-(5'-Phosphoribosyl)-5-amino-4-imidazolecarboxamide <=> Tetrahydrofolate + 1-(5'-Phosphoribosyl)-5-formamido-4-imidazolecarboxamide (R04560, EC 2.1.2.3). Catalysed by phosphoribosylaminoimidazolecarboxamide formyltransferase / IMP cyclohydrolase: purH (MMA231_00237).
Step 11: 1-(5'-Phosphoribosyl)-5-formamido-4-imidazolecarboxamide <=> IMP. IMP + H2O <=> 1-(5'-Phosphoribosyl)-5-formamido-4-imidazolecarboxamide (R01127, EC 3.5.4.10). Catalysed by phosphoribosylaminoimidazolecarboxamide formyltransferase / IMP cyclohydrolase: purH.

Guanine ribonucleotide biosynthesis, IMP => GDP,GTP (module M00050, complete in this genome)
Step 1: IMP => Xanthosine 5'-phosphate. IMP + NAD+ + H2O <=> Xanthosine 5'-phosphate + NADH + H+ (R01130, EC 1.1.1.205). Catalysed by IMP dehydrogenase: guaB (MMA231_01742).
Step 2: Xanthosine 5'-phosphate => GMP. ATP + Xanthosine 5'-phosphate + Ammonia <=> AMP + Diphosphate + GMP (R01230, EC 6.3.5.2). Catalysed by GMP synthase (glutamine-hydrolysing): guaA (MMA231_01745). Alternatively: ATP + Xanthosine 5'-phosphate + L-Glutamine + H2O <=> AMP + Diphosphate + GMP + L-Glutamate (R01231, EC 6.3.5.2). Catalysed by GMP synthase (glutamine-hydrolysing): guaA.
Step 3: GMP <=> GDP. ATP + GMP <=> ADP + GDP (R00332, EC 2.7.4.8). Catalysed by guanylate kinase: gmk (MMA231_01777).
Step 4: GDP <=> GTP. ATP + GDP <=> ADP + GTP (R00330, EC 2.7.4.6). Catalysed by nucleoside-diphosphate kinase: ndk (MMA231_01790).

Adenine ribonucleotide biosynthesis, IMP => ADP,ATP (module M00049, complete in this genome)
Step 1: IMP => N6-(1,2-Dicarboxyethyl)-AMP. GTP + IMP + L-Aspartate <=> GDP + Orthophosphate + N6-(1,2-Dicarboxyethyl)-AMP (R01135, EC 6.3.4.4). Catalysed by adenylosuccinate synthase: purA (MMA231_01042).
Step 2: N6-(1,2-Dicarboxyethyl)-AMP => AMP. N6-(1,2-Dicarboxyethyl)-AMP <=> Fumarate + AMP (R01083, EC 4.3.2.2). Catalysed by adenylosuccinate lyase: purB.
Step 3: AMP <=> ADP. ATP + AMP <=> 2 ADP (R00127, EC 2.7.4.3). Catalysed by adenylate kinase: adk (MMA231_02784).
Step 4: ADP <=> ATP. ATP + NDP <=> ADP + Nucleoside triphosphate (R00331, EC 2.7.4.6). Catalysed by nucleoside-diphosphate kinase: ndk.

Deoxyribonucleotide biosynthesis, ADP/GDP/CDP/UDP => dATP/dGTP/dCTP/dUTP (module M00053, partly present)
Step 1: ADP => dADP. dADP + Thioredoxin disulfide + H2O <=> Thioredoxin + ADP (R02017, EC 1.17.4.1). Catalysed by ribonucleoside-diphosphate reductase beta chain: nrdB (MMA231_03262).
Step 2: dADP <=> dATP. ATP + dADP <=> ADP + dATP (R01137, EC 2.7.4.6). Catalysed by nucleoside-diphosphate kinase: ndk.
Step 3: New starting compound: GDP => dGDP. dGDP + Thioredoxin disulfide + H2O <=> GDP + Thioredoxin (R02019, EC 1.17.4.1). Catalysed by ribonucleoside-diphosphate reductase beta chain: nrdB.
Step 4: dGDP <=> dGTP. ATP + dGDP <=> ADP + dGTP (R01857, EC 2.7.4.6). Catalysed by nucleoside-diphosphate kinase: ndk.
Step 5: New starting compound: CDP => dCDP. dCDP + Thioredoxin disulfide + H2O <=> Thioredoxin + CDP (R02024, EC 1.17.4.1). Catalysed by ribonucleoside-diphosphate reductase beta chain: nrdB.
Step 6: dCDP => dCTP. ATP + dCDP <=> ADP + dCTP (R02326, EC 2.7.4.6). Catalysed by nucleoside-diphosphate kinase: ndk.
Step 7: New starting compound: UDP => dUDP. dUDP + Thioredoxin disulfide + H2O <=> Thioredoxin + UDP (R02018, EC 1.17.4.1). Catalysed by ribonucleoside-diphosphate reductase beta chain: nrdB.
Step 8: dUDP => dUTP. ATP + dUDP <=> ADP + dUTP (R02331, EC 2.7.4.6). Catalysed by nucleoside-diphosphate kinase: ndk.

Further reactions
* IMP => Inosine. IMP + H2O <=> Inosine + Orthophosphate (R01126, EC 3.1.3.5). Catalysed by 5'/3'-nucleotidase: surE (MMA231_01634).
* AMP => Adenosine. AMP + H2O <=> Adenosine + Orthophosphate (R00183, EC 3.1.3.5). Catalysed by 5'/3'-nucleotidase: surE.
* GMP => Guanosine. GMP + H2O <=> Guanosine + Orthophosphate (R01227, EC 3.1.3.5). Catalysed by 5'/3'-nucleotidase: surE.
* D-Ribose 5-phosphate => 5-Phospho-alpha-D-ribose 1-diphosphate. ATP + D-Ribose 5-phosphate <=> AMP + 5-Phospho-alpha-D-ribose 1-diphosphate (R01049, EC 2.7.6.1). Catalysed by ribose-phosphate pyrophosphokinase: prs (MMA231_02354).
* AMP => Adenine. AMP + H2O <=> Adenine + D-Ribose 5-phosphate (R00182, EC 3.2.2.4). Catalysed by AMP nucleosidase: amn (MMA231_00373).
* Hypoxanthine => IMP. IMP + Diphosphate <=> Hypoxanthine + 5-Phospho-alpha-D-ribose 1-diphosphate (R01132, EC 2.4.2.8). Catalysed by hypoxanthine phosphoribosyltransferase: hpt (MMA231_00409).
* dAMP <=> dADP. ATP + dAMP <=> ADP + dADP (R01547, EC 2.7.4.3). Catalysed by adenylate kinase: adk.
* dAMP <=> Deoxyadenosine. dAMP + H2O <=> Deoxyadenosine + Orthophosphate (R02088, EC 3.1.3.5). Catalysed by 5'/3'-nucleotidase: surE.
* Xanthine => Xanthosine 5'-phosphate. Xanthosine 5'-phosphate + Diphosphate <=> Xanthine + 5-Phospho-alpha-D-ribose 1-diphosphate (R02142, EC 2.4.2.8). Catalysed by hypoxanthine phosphoribosyltransferase: hpt.
* Xanthosine 5'-phosphate => Xanthosine. Xanthosine 5'-phosphate + H2O <=> Xanthosine + Orthophosphate (R02719, EC 3.1.3.5). Catalysed by 5'/3'-nucleotidase: surE.
* Carbamoyl phosphate => HCO3- + Ammonia. ATP + Ammonia + HCO3- <=> ADP + Carbamoyl phosphate + H2O (R00150, EC 2.7.2.2). Catalysed by carbamate kinase: arcC1 (MMA231_03699).
* ATP => AMP. ATP + H2O <=> AMP + Diphosphate (R00087, EC 3.6.1.9). Catalysed by nucleoside triphosphate diphosphatase: mazG (MMA231_01923).
* Guanine => GMP. GMP + Diphosphate <=> Guanine + 5-Phospho-alpha-D-ribose 1-diphosphate (R01229, EC 2.4.2.8). Catalysed by hypoxanthine phosphoribosyltransferase: hpt.
* dGMP <=> Deoxyguanosine. dGMP + H2O <=> Deoxyguanosine + Orthophosphate (R01968, EC 3.1.3.5). Catalysed by 5'/3'-nucleotidase: surE.
* dGMP <=> dGDP. ATP + dGMP <=> ADP + dGDP (R02090, EC 2.7.4.8). Catalysed by guanylate kinase: gmk.
* N6-Succino-2-amino-2'-deoxyadenylate => dZMP. N6-Succino-2-amino-2'-deoxyadenylate <=> dZMP + Fumarate (R12851, EC 4.3.2.2). Catalysed by adenylosuccinate lyase: purB.
* dZMP => dZDP. dZMP + ATP <=> dZDP + ADP (R12852, EC 2.7.4.8). Catalysed by guanylate kinase: gmk.
* dZDP => dZTP. dZDP + ATP <=> dZTP + ADP (R12853, EC 2.7.4.6). Catalysed by nucleoside-diphosphate kinase: ndk.
* GTP => GMP. GTP + H2O <=> GMP + Diphosphate (R00426, EC 3.6.1.9). Catalysed by nucleoside triphosphate diphosphatase: mazG.
* GTP => Guanosine 3'-diphosphate 5'-triphosphate. ATP + GTP <=> AMP + Guanosine 3'-diphosphate 5'-triphosphate (R00429, EC 2.7.6.5). Catalysed by GTP diphosphokinase / guanosine-3',5'-bis(diphosphate) 3'-diphosphatase: rsh (MMA231_02055).
* Guanosine 3'-diphosphate 5'-triphosphate <=> Guanosine 3',5'-bis(diphosphate). Guanosine 3'-diphosphate 5'-triphosphate + H2O <=> Guanosine 3',5'-bis(diphosphate) + Orthophosphate (R03409, EC 3.6.1.11, 3.6.1.40). Catalysed by exopolyphosphatase / guanosine-5'-triphosphate,3'-diphosphate pyrophosphatase: ppx (MMA231_01729), gppA (MMA231_01794).
* Guanosine 3',5'-bis(diphosphate) <=> GDP. Guanosine 3',5'-bis(diphosphate) + H2O <=> GDP + Diphosphate (R00336, EC 3.1.7.2). Catalysed by GTP diphosphokinase / guanosine-3',5'-bis(diphosphate) 3'-diphosphatase: rsh.
* IDP <=> ITP. ATP + IDP <=> ADP + ITP (R00722, EC 2.7.4.6). Catalysed by nucleoside-diphosphate kinase: ndk.
* ITP => IMP. ITP + H2O <=> IMP + Diphosphate (R00720, EC 3.6.1.66, 3.6.1.8). Catalysed by nucleoside triphosphate diphosphatase: mazG.
* alpha-D-Ribose 1-phosphate <=> D-Ribose 5-phosphate (R01057, EC 5.4.2.2). Catalysed by phosphomannomutase / phosphoglucomutase: algC (MMA231_01553).
* dIDP <=> dITP. ATP + dIDP <=> ADP + dITP (R03530, EC 2.7.4.6). Catalysed by nucleoside-diphosphate kinase: ndk.
* 2',3'-Cyclic AMP => 3'-AMP. 2',3'-Cyclic AMP + H2O <=> 3'-AMP (R03537, EC 3.1.4.16). Catalysed by 2',3'-cyclic-nucleotide 2'-phosphodiesterase: ymdB (MMA231_00870).
* 3'-AMP => Adenosine. 3'-AMP + H2O <=> Adenosine + Orthophosphate (R01562, EC 3.1.3.6). Catalysed by 5'/3'-nucleotidase: surE.
* 2',3'-Cyclic GMP => Guanosine 3'-phosphate. 2',3'-Cyclic GMP + H2O <=> Guanosine 3'-phosphate (R05135, EC 3.1.4.16). Catalysed by 2',3'-cyclic-nucleotide 2'-phosphodiesterase: ymdB.
* Guanosine 3'-phosphate => Guanosine. Guanosine 3'-phosphate + H2O <=> Guanosine + Orthophosphate (R02148, EC 3.1.3.6). Catalysed by 5'/3'-nucleotidase: surE.
* Sulfate => Adenylyl sulfate. ATP + Sulfate <=> Diphosphate + Adenylyl sulfate (R00529, EC 2.7.7.4). Catalysed by bifunctional enzyme CysN/CysC: cysNC (MMA231_03445); sulfate adenylyltransferase subunit 2: cysD (MMA231_03444).
* Adenylyl sulfate => 3'-Phosphoadenylyl sulfate. ATP + Adenylyl sulfate <=> ADP + 3'-Phosphoadenylyl sulfate (R00509, EC 2.7.1.25). Catalysed by bifunctional enzyme CysN/CysC: cysNC.

Modules complete in this genome
* De novo purine biosynthesis, PRPP + glutamine => IMP (M00048)
* Adenine ribonucleotide biosynthesis, IMP => ADP,ATP (M00049)
* Guanine ribonucleotide biosynthesis, IMP => GDP,GTP (M00050)
* PRPP biosynthesis, ribose-5P => PRPP (M00005)
